One subsystem of AGORA2 Cutibacterium acnes HL078PA1, a genome-scale metabolic model of Cutibacterium acnes HL078PA1, version 2.01: 4 reactions and 13 genes.

reaction | equation | compartment | EC | gene rule | PMID
NADH:asparagusate oxidoreductase | Asparagusate + H+ + NADH ⇌ 3-Mercapto-2-mercaptomethylpropanoate + NAD+ | cytosol | - | WP_002524688.1 | -
NADPH protein-disulfide oxidoreductase | NADP+ + Protein dithiol ⇌ H+ + NADPH + Protein disulfide | cytosol | - | HMPREF9569_RS11035 or HMPREF9569_RS10985 or HMPREF9569_RS06805 or HMPREF9569_RS06730 or HMPREF9569_RS00610 or HMPREF9569_RS06165 or HMPREF9569_RS02265 or HMPREF9569_RS09840 | -
triphosphoribosyl-dephospho-CoA synthase | ATP + Dephospho-CoA + H+ ⇌ Adenine + 2-(5-triphosphoribosyl)-3-dephospho-CoA | cytosol | - | HMPREF9569_RS03225 or HMPREF9569_RS07220 or WP_002514629.1 | -
Peptide-methionine thioredoxin-disulfide S-oxidoreductase | H2O + Peptide-L-methionine + Oxidized thioredoxin ⇌ Peptide-L-methionine (R)-S-oxide + Reduced thioredoxin | cytosol | - | HMPREF9569_RS03575 | -

Subsystem: Others